One subsystem of EMBL GEMs Campylobacter upsaliensis DSM 5365, a genome-scale metabolic model of Campylobacter upsaliensis DSM 5365: 6 reactions and 5 genes.
The model file names no subsystems; reactions are grouped by the subsystem or pathway that their identifiers have in BiGG, VMH, KEGG or MetaCyc, so a group may be only a fragment of its pathway.

- L-Glutamine + H2O => L-Glutamate + Ammonium in the periplasm. Glutaminase (EC 6.3.5.5), encoded by WP_051529120.1.
- ATP + L-Glutamate + Ammonium => ADP + L-Glutamine + H+ + Phosphate in the cytosol. Glutamine synthetase (EC 6.3.1.2), encoded by glnA.
- L-Glutamine + H2O => L-Glutamate + Ammonium in the cytosol. Glutaminase (EC 6.3.5.5), encoded by WP_051529120.1.
- L-Glutamate + H+ => 4-Aminobutanoate + CO2 in the cytosol. Glutamate Decarboxylase (EC 4.1.1.15), encoded by WP_027303938.1.
- 2-Oxoglutarate + L-Glutamine + H+ + NADH => 2 L-Glutamate + NAD+ in the cytosol. Glutamate synthase  NADH2 (EC 1.4.1.14), encoded by WP_027304172.1.
- 2-Oxoglutarate + L-Glutamine + H+ + NADPH => 2 L-Glutamate + NADP+ in the cytosol. Glutamate synthase (NADPH) (EC 1.4.1.13), encoded by WP_027304172.1 and WP_027304175.1.

Genes: glnA, WP_027303938.1, WP_051529120.1, WP_027304172.1, WP_027304175.1

Subsystem: Glutamate metabolism